One subsystem of Leptolyngbya_sp.O-77 (paromita98/RECONSTRUCTION-OF-GENOME-SCALE-METABOLIC-MODEL), a genome-scale metabolic model of an organism or community that the file does not name: 7 reactions and 22 genes.

reaction | equation | compartment | EC | gene rule | PMID
ATP phosphohydrolase (protein-secreting) | H2O + ATP → Phosphate + H+ + ADP | cytosol | 7.1.2.2, 3.6.3.14 | (NZ_AP017367_1_5063476_5064858 and NZ_AP017367_1_907100_905592) or NZ_AP017367_1_1073105_1074094 or NZ_AP017367_1_1174299_1172830 or NZ_AP017367_1_1178841_1177345 or NZ_AP017367_1_1433196_1434686 or NZ_AP017367_1_1981492_1980431 or NZ_AP017367_1_2664448_2663288 or NZ_AP017367_1_2680396_2678909 or NZ_AP017367_1_3693095_3691974 or NZ_AP017367_1_3827030_3827737 or NZ_AP017367_1_3910563_3909442 or NZ_AP017367_1_3961267_3962331 or NZ_AP017367_1_4199965_4201479 or NZ_AP017367_1_4258510_4260165 or NZ_AP017367_1_4312678_4314432 or NZ_AP017367_1_4702316_4701537 or NZ_AP017367_1_4787040_4785319 or NZ_AP017367_1_570918_569443 or NZ_AP017367_1_734345_735595 or NZ_AP017367_1_80638_82239 | -
UDP-N-acetyl-D-glucosamine 2-epimerase | H2O + UDP-N-acetylglucosamine → UDP + N-Acetyl-D-mannosamine | cytosol | 5.1.3.14 | NZ_AP017367_1_1305544_1306629 | -
UDP-N-acetyl-D-glucosamine 2-epimerase | UDP-N-acetylglucosamine ⇌ UDP-N-acetyl-D-mannosamine | cytosol | 5.1.3.14 | NZ_AP017367_1_1305544_1306629 | -
N-acetyl-D-mannosamine N-acetylmannosaminohydrolase | H2O + UDP-N-acetyl-D-mannosamine → UDP + N-Acetyl-D-mannosamine | cytosol | 5.1.3.14 | NZ_AP017367_1_1305544_1306629 | -
Teichoic acid (unsubstituted) export | Prenol-45n teichoic acid + Peptidoglycan polymer (n-1 subunits) ⇌ H+ + Undecaprenylphosphate + glycerol teichoic acid (n=45), linked, unsubstituted | cytosol | 7.5.2.4, 3.6.3.40 | NZ_AP017367_1_3827030_3827737 | -
Teichoic acid (glucose substituted) export | Peptidoglycan polymer (n-1 subunits) + Prenol-45n teichoic acid-glucose substituted ⇌ H+ + Undecaprenylphosphate + glycerol teichoic acid (n=45), linked, glucose substituted | cytosol | 7.5.2.4, 3.6.3.40 | NZ_AP017367_1_3827030_3827737 | -
Teichoic acid (D-alanine substituted) export | Peptidoglycan polymer (n-1 subunits) + Prenol-45n teichoic acid-alanine substituted ⇌ H+ + Undecaprenylphosphate + glycerol teichoic acid (n=45), linked, D-ala substituted | cytosol | 7.5.2.4, 3.6.3.40 | NZ_AP017367_1_3827030_3827737 | -

Subsystem: poly(3-O-beta-D-glucopyranosyl-N-acetylgalactosamine 1-phosphate) wall teichoic acid biosynthesis